KBase model GCF_000010785.1: Nitrogen metabolism
Organism: Hydrogenobacter thermophilus TK-6
7 reactions and 8 genes.
The model file names no subsystems; reactions are grouped by the subsystem or pathway that their identifiers have in BiGG, VMH, KEGG or MetaCyc, so a group may be only a fragment of its pathway.

reaction | equation | compartment | EC | gene rule | PMID
rxn01806_c0: nitrous-oxide:NAD+ oxidoreductase | NADH + H+ + 2 NO <=> H2O + NAD + Nitrous oxide | cytosol | 1.7.1.14 | HTH_RS01440 or HTH_RS01435 | -
rxn06874_c0: reduced ferredoxin:dinitrogen oxidoreductase (ATP-hydrolysing) | 16 H2O + 16 ATP + N2 + 8 Reducedferredoxin <=> 16 ADP + 16 Phosphate + 2 NH3 + 6 H+ + 8 Oxidizedferredoxin + H2 | cytosol | 1.18.6.1 | HTH_RS05710 | -
rxn00567_c0: nitric-oxide:ferricytochrome-c oxidoreductase | H2O + Cytochrome c3+ + NO <=> 2 H+ + Nitrite + Cytochrome c2+ | cytosol | 1.7.2.1 | HTH_RS00765 | -
rxn00568_c0: ammonium-hydroxide:NADP+ oxidoreductase | 3 NADH + 5 H+ + Nitrite => 2 H2O + 3 NAD + NH3 | cytosol | 1.6.6.-, 1.7.1.15, 1.7.1.4 | HTH_RS07615 or (HTH_RS05580 and HTH_RS05610) | -
rxn00569_c0: Nitrite reductase (NAD(P)H) | 3 NADPH + 5 H+ + Nitrite => 2 H2O + 3 NADP + NH3 | cytosol | 1.7.1.4 | HTH_RS05610 or HTH_RS07615 | -
rxn02529_c0: Cyanate C-N-lyase | H+ + H2CO3 + Cyanate <=> CO2 + Carbamate | cytosol | 4.2.1.104 | HTH_RS05590 | -
rxn05064_c0: carbamate hydro-lyase | 2 H+ + Carbamate <=> CO2 + NH3 | cytosol | 3.5.1.110, 4.2.1.104 | HTH_RS05590 | -